A KEGG organism pathway
Organism: Synechococcus sp. CC9605 (Prokaryotes > Bacteria > Cyanobacteriota > Synechococcus)
Genes are placed on KEGG's reference pathway by orthology. The organism may not use every step.

## Genes
- Syncc9605_1379: hypothetical protein [K03666]
- Syncc9605_0398: Anthranilate synthase [K01657; EC 4.1.3.27]
- Syncc9605_2666: phospho-2-dehydro-3-deoxyheptonate aldolase [K01626; EC 2.5.1.54]
- Syncc9605_1552: conserved hypothetical protein [K11530; EC 5.3.1.32]
- Syncc9605_2011: putative long-chain-fatty-acid--CoA ligase [K01897; EC 6.2.1.3]
- Syncc9605_2514: transcriptional regulator, Crp/Fnr family [K10914]
- Syncc9605_0706: cyclic nucleotide-binding domain (cNMP-BD) protein [K10914]
- Syncc9605_2592: cyclic nucleotide-binding domain (cNMP-BD) protein [K10914]
- Syncc9605_0922: riboflavin biosynthesis protein RibD [K11752; EC 3.5.4.26, 1.1.1.193]
- Syncc9605_1959: ABC transporter, substrate binding protein, possibly oligopeptides [K02035]
- Syncc9605_1960: putative ABC transporter, oligopeptides [K02033]
- Syncc9605_0800: putative ABC transporter, oligopeptides [K02034]
- Syncc9605_2456: ATPase [K02031]
- putative inner membrane protein (Syncc9605_0577): similar to 60 kDa inner membrane protein family [K03217]
- Syncc9605_2473: SecE subunit of protein translocation complex [K03073]
- Syncc9605_2165: preprotein translocase, SecG subunit [K03075]
- Syncc9605_0358: SecY protein [K03076]
- Syncc9605_0081: preprotein translocase, SecA subunit [K03070; EC 7.4.2.8]
- Syncc9605_0011: signal recognition particle-docking protein FtsY [K03110]
- Syncc9605_0882: signal recognition particle protein [K03106; EC 3.6.5.4]

The pathway described above: Quorum sensing - Synechococcus sp. CC9605
KEGG pathway syd02024
Class: Cellular Processes > Cellular community - prokaryotes
